Purine metabolism in Liquorilactobacillus ghanensis DSM 18630
Subsystem of Lactobacillus ghanensis DSM 18630 (Tjmoutinho/Lactobacillus), a genome-scale metabolic model of Liquorilactobacillus ghanensis DSM 18630. It holds 49 reactions and 40 genes.
The model file names no subsystems; reactions are grouped by the subsystem or pathway that their identifiers have in BiGG, VMH, KEGG or MetaCyc, so a group may be only a fragment of its pathway.

1. ATP phosphohydrolase (protein-secreting), EC 3.6.1.15, 3.6.1.3, 3.6.1.5
   H2O + ATP -> ADP + Phosphate + H+  (cytosol)
   Genes: 1423750_._3_._peg_._1275 or 1423750_._3_._peg_._815

2. guanosine-3',5'-bis(diphosphate) 3'-diphosphohydrolase, EC 3.1.7.2
   H2O + Guanosine 3',5'-bis(diphosphate) -> PPi + GDP  (cytosol)
   Genes: 1423750_._3_._peg_._1694

3. ATP:AMP phosphotransferase, EC 2.7.4.3
   ATP + AMP + H+ <-> 2 ADP  (cytosol)
   Genes: 1423750_._3_._peg_._1970

4. 2'-Deoxyguanosine 5'-triphosphate:oxydized-thioredoxin 2'-oxidoreductase, EC 1.17.4.2
   GTP + trdrd -> H2O + dGTP + trdox  (cytosol)
   Genes: 1423750_._3_._peg_._694

5. ATP:dGDP phosphotransferase, EC 2.7.4.6
   ATP + dGDP <-> ADP + dGTP  (cytosol)
   Genes: 1423750_._3_._peg_._1799

6. ATP:deoxyguanosine 5'-phosphotransferase, EC 2.7.1.113
   ATP + Deoxyguanosine <-> ADP + H+ + dGMP  (cytosol)
   Genes: (1423750_._3_._peg_._1419 and 1423750_._3_._peg_._1419) or 1423750_._3_._peg_._1419

7. ATP:(d)GMP phosphotransferase, EC 2.7.4.12, 2.7.4.8
   ATP + H+ + dGMP <-> ADP + dGDP  (cytosol)
   Genes: 1423750_._3_._peg_._67 or 1423750_._3_._peg_._67

8. Adenosine ribohydrolase, EC 3.2.2.1, 3.2.2.7, 3.2.2.8
   H2O + Adenosine <-> D-Ribose + Adenine  (cytosol)
   Genes: 1423750_._3_._peg_._1067 or 1423750_._3_._peg_._1506

9. Xanthosine ribohydrolase, EC 3.2.2.1, 3.2.2.8
   H2O + Xanthosine <-> D-Ribose + XAN  (cytosol)
   Genes: 1423750_._3_._peg_._1067 or 1423750_._3_._peg_._1506

10. Inosine ribohydrolase, EC 3.2.2.1, 3.2.2.2, 3.2.2.8
   H2O + Inosine <-> D-Ribose + HYXN  (cytosol)
   Genes: 1423750_._3_._peg_._1067 or 1423750_._3_._peg_._1506

11. Guanosine ribohydrolase, EC 3.2.2.1, 3.2.2.8
   H2O + Guanosine <-> D-Ribose + Guanine  (cytosol)
   Genes: 1423750_._3_._peg_._1067 or 1423750_._3_._peg_._1506

12. GMP:diphosphate 5-phospho-alpha-D-ribosyltransferase, EC 2.4.2.22, 2.4.2.7, 2.4.2.8
   PRPP + Guanine -> PPi + H+ + GMP  (cytosol)
   Genes: 1423750_._3_._peg_._1896

13. inosine-5'-phosphate:NADP+ oxidoreductase (aminating), EC 1.6.6.8, 1.7.1.7
   NADPH + 2 H+ + GMP -> NADP + NH3 + IMP  (cytosol)
   Genes: 1423750_._3_._peg_._673

14. IMP:L-aspartate ligase (GDP-forming), EC 6.3.4.4
   GTP + L-Aspartate + IMP -> Phosphate + GDP + 2 H+ + Adenylosuccinate  (cytosol)
   Genes: 1423750_._3_._peg_._1484

15. N6-(1,2-dicarboxyethyl)AMP AMP-lyase (fumarate-forming), EC 4.3.2.2
   Adenylosuccinate <-> AMP + Fumarate  (cytosol)
   Genes: 1423750_._3_._peg_._2396 or 1423750_._3_._peg_._2396

16. 1-(5'-Phosphoribosyl)-5-amino-4-(N-succinocarboxamide)-imidazole AMP-lyase, EC 4.3.2.2
   SAICAR <-> H+ + Fumarate + AICAR  (cytosol)
   Genes: 1423750_._3_._peg_._2396 or 1423750_._3_._peg_._2396

17. 10-Formyltetrahydrofolate:5'-phosphoribosyl-5-amino-4-imidazolecarboxamide formyltransferase, EC 2.1.2.3
   10-Formyltetrahydrofolate + AICAR <-> Tetrahydrofolate + FAICAR  (cytosol)
   Genes: 1423750_._3_._peg_._2404 and 1423750_._3_._peg_._2404

18. 10-Formyltetrahydrofolate:5'-phosphoribosylglycinamide formyltransferase, EC 2.1.2.2
   10-Formyltetrahydrofolate + GAR <-> H+ + Tetrahydrofolate + N-Formyl-GAR  (cytosol)
   Genes: 1423750_._3_._peg_._2403 or 1423750_._3_._peg_._2403

19. 5'-Phosphoribosylformylglycinamide:L-glutamine amido-ligase (ADP-forming), EC 6.3.5.3
   H2O + ATP + L-Glutamine + N-Formyl-GAR -> ADP + Phosphate + L-Glutamate + H+ + 5'-Phosphoribosylformylglycinamidine  (cytosol)
   Genes: 1423750_._3_._peg_._2398 and 1423750_._3_._peg_._2399 and 1423750_._3_._peg_._2400

20. 2-(Formamido)-N1-(5-phosphoribosyl)acetamidine cyclo-ligase (ADP-forming), EC 6.3.3.1
   ATP + 5'-Phosphoribosylformylglycinamidine <-> ADP + Phosphate + H+ + AIR  (cytosol)
   Genes: 1423750_._3_._peg_._2402 or 1423750_._3_._peg_._2402

21. IMP 1,2-hydrolase (decyclizing), EC 2.1.2.3, 3.5.4.10
   H2O + IMP <-> FAICAR  (cytosol)
   Genes: 1423750_._3_._peg_._2404 and 1423750_._3_._peg_._2404

22. IMP:NAD+ oxidoreductase, EC 1.1.1.205
   H2O + NAD + IMP <-> NADH + H+ + XMP  (cytosol)
   Genes: 1423750_._3_._peg_._931

23. ATP:GMP phosphotransferase, EC 2.7.4.8
   ATP + H+ + GMP <-> ADP + GDP  (cytosol)
   Genes: 1423750_._3_._peg_._67 or 1423750_._3_._peg_._67

24. IMP:diphosphate phospho-D-ribosyltransferase, EC 2.4.2.8
   PRPP + HYXN -> PPi + H+ + IMP  (cytosol)
   Genes: 1423750_._3_._peg_._1896

25. XMP:pyrophosphate phosphoribosyltransferase, EC 2.4.2.22, 2.4.2.8
   PRPP + XAN -> PPi + H+ + XMP  (cytosol)
   Genes: 1423750_._3_._peg_._1896 or 1423750_._3_._peg_._1951

26. Adenine aminohydrolase, EC 3.5.4.2
   H2O + H+ + Adenine -> NH3 + HYXN  (cytosol)
   Genes: 1423750_._3_._peg_._404

27. AMP:diphosphate phospho-D-ribosyltransferase, EC 2.4.2.7, 2.4.2.8
   PRPP + Adenine -> PPi + AMP + H+  (cytosol)
   Genes: 1423750_._3_._peg_._1121 or 1423750_._3_._peg_._53

28. 5-phosphoribosylamine:diphosphate phospho-alpha-D-ribosyltransferase (glutamate-amidating), EC 2.4.2.14
   H2O + L-Glutamine + PRPP -> PPi + L-Glutamate + H+ + 5-Phosphoribosylamine  (cytosol)
   Genes: 1423750_._3_._peg_._2401 or 1423750_._3_._peg_._2231

29. 5-Phospho-D-ribosylamine:glycine ligase (ADP-forming), EC 6.3.4.13
   ATP + Glycine + 5-Phosphoribosylamine -> ADP + Phosphate + H+ + GAR  (cytosol)
   Genes: 1423750_._3_._peg_._2405

30. ATP:GDP phosphotransferase, EC 2.7.4.6
   ATP + GDP <-> ADP + GTP  (cytosol)
   Genes: 1423750_._3_._peg_._1799

31. 1-(5-Phosphoribosyl)-5-amino-4-carboxyimidazole:L-aspartate ligase (ADP-forming), EC 6.3.2.6
   ATP + L-Aspartate + 5'-Phosphoribosyl-4-carboxy-5-aminoimidazole -> ADP + Phosphate + H+ + SAICAR  (cytosol)
   Genes: 1423750_._3_._peg_._2397 or 1423750_._3_._peg_._2402

32. ATP:IDP phosphotransferase, EC 2.7.4.6
   ATP + IDP <-> ADP + ITP  (cytosol)
   Genes: 1423750_._3_._peg_._1799

33. ADPribose ribophosphohydrolase, EC 3.6.1.-, 3.6.1.13, 3.6.1.21
   H2O + ADPribose -> AMP + 2 H+ + ribose-5-phosphate  (cytosol)
   Genes: 1423750_._3_._peg_._117

34. Ureidoglycine aminohydrolase, EC 3.5.3.-, 3.5.3.26
   H2O + Ureidoglycine <-> NH3 + Ureidoglycolate  (cytosol)
   Genes: 1423750_._3_._peg_._983

35. ATP:deoxyadenosine 5'-phosphotransferase, EC 2.7.1.76
   ATP + Deoxyadenosine <-> ADP + H+ + dAMP  (cytosol)
   Genes: 1423750_._3_._peg_._1419 and 1423750_._3_._peg_._1419

36. ATP:dAMP phosphotransferase, EC 2.7.4.11, 2.7.4.3
   ATP + H+ + dAMP <-> ADP + dADP  (cytosol)
   Genes: 1423750_._3_._peg_._1970

37. ATP:dADP phosphotransferase, EC 2.7.4.6
   ATP + dADP <-> ADP + dATP  (cytosol)
   Genes: 1423750_._3_._peg_._1799

38. 2'-Deoxyadenosine 5'-diphosphate:oxidized-thioredoxin 2'-oxidoreductase, EC 1.17.4.1
   ADP + trdrd -> H2O + dADP + trdox  (cytosol)
   Genes: 1423750_._3_._peg_._1025 and 1423750_._3_._peg_._779 and 1423750_._3_._peg_._780

39. ATP:GTP 3'-diphosphotransferase, EC 2.7.6.5
   ATP + GTP <-> AMP + 2 H+ + Guanosine 5'-triphosphate,3'-diphosphate  (cytosol)
   Genes: 1423750_._3_._peg_._1694

40. Urea amidohydrolase, EC 3.5.1.5
   H2O + 2 H+ + Urea -> CO2 + 2 NH3  (cytosol)
   Genes: 1423750_._3_._peg_._1020 or 1423750_._3_._peg_._984

41. 2',3'-Cyclic AMP 3'-nucleotidohydrolase, EC 3.1.4.16
   H2O + 2',3'-Cyclic AMP -> H+ + 3'-AMP  (cytosol)
   Genes: 1423750_._3_._peg_._2439

42. 2',3'-Cyclic GMP 3'-nucleotidohydrolase, EC 3.1.4.16
   H2O + 2',3'-Cyclic GMP -> H+ + Gp  (cytosol)
   Genes: 1423750_._3_._peg_._2439

43. ATP:adenosine 5'-phosphotransferase, EC 2.7.1.20, 2.7.1.74
   ATP + Adenosine <-> ADP + AMP + H+  (cytosol)
   Genes: 1423750_._3_._peg_._23

44. 2'-Deoxyguanosine 5'-diphosphate:oxidized-thioredoxin 2'-oxidoreductase, EC 1.17.4.1
   GDP + trdrd -> H2O + dGDP + trdox  (cytosol)
   Genes: 1423750_._3_._peg_._1025 and 1423750_._3_._peg_._779 and 1423750_._3_._peg_._780

45. ATP:carbamate phosphotransferase, EC 2.7.2.2
   ATP + CO2 + NH3 <-> ADP + 2 H+ + Carbamoylphosphate  (cytosol)
   Genes: 1423750_._3_._peg_._387

46. 5-Hydroxyisourate amidohydrolase, EC 3.5.2.17
   H2O + 5-Hydroxyisourate -> H+ + 5-Hydroxy-2-oxo-4-ureido-2,5-dihydro-1H-imidazole-5-carboxylate  (cytosol)
   Genes: 1423750_._3_._peg_._2090

47. rxn04457
   5-Hydroxy-2-oxo-4-ureido-2,5-dihydro-1H-imidazole-5-carboxylate -> CO2 + (R)-Allantoin  (cytosol)

48. 2'-Deoxyadenosine 5'-triphosphate:oxydized-thioredoxin 2'-oxidoreductase, EC 1.17.4.2
   ATP + trdrd -> H2O + dATP + trdox  (cytosol)
   Genes: 1423750_._3_._peg_._694

49. rxn03323, EC 3.5.3.-
   H2O + 2 H+ + 5-Ureido-4-imidazole carboxylate <-> CO2 + NH3 + 5-Amino-4-imidazole carboxylate  (cytosol)
   Genes: 1423750_._3_._peg_._983

Genes: 1423750_._3_._peg_._1896, 1423750_._3_._peg_._1275, 1423750_._3_._peg_._815, 1423750_._3_._peg_._2396, 1423750_._3_._peg_._1694, 1423750_._3_._peg_._673, 1423750_._3_._peg_._1970, 1423750_._3_._peg_._404, 1423750_._3_._peg_._694, 1423750_._3_._peg_._1419, 1423750_._3_._peg_._1067, 1423750_._3_._peg_._1506, 1423750_._3_._peg_._1121, 1423750_._3_._peg_._53, 1423750_._3_._peg_._2401, 1423750_._3_._peg_._2231, 1423750_._3_._peg_._1799, 1423750_._3_._peg_._1484, 1423750_._3_._peg_._67, 1423750_._3_._peg_._2397, 1423750_._3_._peg_._2402, 1423750_._3_._peg_._1951, 1423750_._3_._peg_._2404, 1423750_._3_._peg_._117, 1423750_._3_._peg_._983, 1423750_._3_._peg_._2405, 1423750_._3_._peg_._1025, 1423750_._3_._peg_._779, 1423750_._3_._peg_._780, 1423750_._3_._peg_._1020, 1423750_._3_._peg_._984, 1423750_._3_._peg_._2439, 1423750_._3_._peg_._931, 1423750_._3_._peg_._2398, 1423750_._3_._peg_._2399, 1423750_._3_._peg_._2400, 1423750_._3_._peg_._23, 1423750_._3_._peg_._387, 1423750_._3_._peg_._2090, 1423750_._3_._peg_._2403